Theobroma_cacao_SEED_model (dengxiao01/model_contorl): Glycolysis / Gluconeogenesis
Organism: Theobroma cacao
45 reactions and 83 genes.
The model file names no subsystems; reactions are grouped by the subsystem or pathway that their identifiers have in BiGG, VMH, KEGG or MetaCyc, so a group may be only a fragment of its pathway.

1. pyruvate thiamin diphosphate acetaldehydetransferase decarboxylating d0 (rxn00011_d0), EC 1.2.4.1, 2.2.1.6, 4.1.1.1
   Pyruvate + TPP + H+ -> CO2 + 2-Hydroxyethyl-ThPP  (stroma_0)
   Genes: (Thecc1EG010131t1 or Thecc1EG005037t1) or (Thecc1EG014716t1 or Thecc1EG029464t1 or Thecc1EG008458t1)

2. pyruvate thiamin diphosphate acetaldehydetransferase decarboxylating m0 (rxn00011_m0), EC 1.2.4.1, 2.2.1.6, 4.1.1.1
   Pyruvate + TPP + H+ -> CO2 + 2-Hydroxyethyl-ThPP  (mitochondria_0)
   Genes: (Thecc1EG010131t1 or Thecc1EG005037t1) or (Thecc1EG014716t1 or Thecc1EG029464t1 or Thecc1EG008458t1)

3. ATP pyruvate 2 O phosphotransferase d0 (rxn00148_d0), EC 2.7.1.40
   ATP + Pyruvate <-> ADP + Phosphoenolpyruvate + H+  (stroma_0)
   Genes: Thecc1EG025975t1 or Thecc1EG015766t1 or Thecc1EG043508t1 or Thecc1EG015304t1 or Thecc1EG015300t2 or Thecc1EG020739t1 or Thecc1EG022396t1 or Thecc1EG024362t2 or Thecc1EG038629t1

4. 2 phospho D glycerate hydro lyase phosphoenolpyruvate forming d0 (rxn00459_d0), EC 4.2.1.11
   2-Phospho-D-glycerate <-> H2O + Phosphoenolpyruvate  (stroma_0)
   Genes: Thecc1EG022427t1 or Thecc1EG014984t1 or Thecc1EG014458t1 or Thecc1EG041694t1

5. ATP oxaloacetate carboxy lyase transphosphorylatingphosphoenolpyruvate forming (rxn00247_c0), EC 4.1.1.49
   ATP + Oxaloacetate -> ADP + CO2 + Phosphoenolpyruvate  (cytosol_0)
   Genes: Thecc1EG000904t1 or Thecc1EG034583t1

6. ATP pyruvate 2 O phosphotransferase (rxn00148_c0), EC 2.7.1.40
   ATP + Pyruvate <-> ADP + Phosphoenolpyruvate + H+  (cytosol_0)
   Genes: Thecc1EG025975t1 or Thecc1EG015766t1 or Thecc1EG043508t1 or Thecc1EG015304t1 or Thecc1EG015300t2 or Thecc1EG020739t1 or Thecc1EG022396t1 or Thecc1EG024362t2 or Thecc1EG038629t1

7. 2 phospho D glycerate hydro lyase phosphoenolpyruvate forming (rxn00459_c0), EC 4.2.1.11
   2-Phospho-D-glycerate <-> H2O + Phosphoenolpyruvate  (cytosol_0)
   Genes: Thecc1EG022427t1 or Thecc1EG014984t1 or Thecc1EG014458t1 or Thecc1EG041694t1

8. ATP oxaloacetate carboxy lyase transphosphorylatingphosphoenolpyruvate forming n0 (rxn00247_n0), EC 4.1.1.49
   ATP + Oxaloacetate -> ADP + CO2 + Phosphoenolpyruvate  (nucleus_0)
   Genes: Thecc1EG000904t1 or Thecc1EG034583t1

9. 2 phospho D glycerate hydro lyase phosphoenolpyruvate forming n0 (rxn00459_n0), EC 4.2.1.11
   2-Phospho-D-glycerate <-> H2O + Phosphoenolpyruvate  (nucleus_0)
   Genes: Thecc1EG022427t1 or Thecc1EG014984t1 or Thecc1EG014458t1 or Thecc1EG041694t1

10. (S)-Lactate:NAD+ oxidoreductase (rxn00499_c0), EC 1.1.1.27
   NAD + L-Lactate <-> NADH + Pyruvate + H+  (cytosol_0)
   Genes: Thecc1EG015995t1

11. Acetaldehyde:NAD+ oxidoreductase (rxn00506_d0), EC 1.2.1.3, 1.2.1.5
   H2O + NAD + Acetaldehyde -> NADH + Acetate + 2 H+  (stroma_0)
   Genes: Thecc1EG035151t2 or Thecc1EG010250t1 or Thecc1EG001598t1 or Thecc1EG000268t1 or Thecc1EG029158t2 or Thecc1EG016858t1 or Thecc1EG012037t1

12. Acetate:CoA ligase (AMP-forming) (rxn00175_d0), EC 6.2.1.1
   ATP + CoA + Acetate -> PPi + AMP + Acetyl-CoA + H+  (stroma_0)
   Genes: Thecc1EG017438t1

13. Acetaldehyde:NAD+ oxidoreductase (rxn00506_m0), EC 1.2.1.3, 1.2.1.5
   H2O + NAD + Acetaldehyde -> NADH + Acetate + 2 H+  (mitochondria_0)
   Genes: Thecc1EG035151t2 or Thecc1EG010250t1 or Thecc1EG001598t1 or Thecc1EG000268t1 or Thecc1EG029158t2 or Thecc1EG016858t1 or Thecc1EG012037t1

14. Ethanol:NAD+ oxidoreductase (rxn00543_c0), EC 1.1.1.1, 1.1.1.71
   NAD + Ethanol <-> NADH + H+ + Acetaldehyde  (cytosol_0)
   Genes: Thecc1EG000949t1 or Thecc1EG003038t1 or Thecc1EG000947t1 or Thecc1EG000698t1 or Thecc1EG015570t3 or Thecc1EG007141t1 or Thecc1EG000946t1 or Thecc1EG001445t1 or Thecc1EG035433t1 or Thecc1EG035437t1 or Thecc1EG001447t1 or Thecc1EG035427t1 or Thecc1EG001323t1

15. Acetaldehyde:NAD+ oxidoreductase (rxn00506_c0), EC 1.2.1.3, 1.2.1.5
   H2O + NAD + Acetaldehyde -> NADH + Acetate + 2 H+  (cytosol_0)
   Genes: Thecc1EG035151t2 or Thecc1EG010250t1 or Thecc1EG001598t1 or Thecc1EG000268t1 or Thecc1EG029158t2 or Thecc1EG016858t1 or Thecc1EG012037t1

16. D glyceraldehyde 3 phosphate aldose ketose isomerase m0 (rxn00747_m0), EC 5.3.1.1
   Glyceraldehyde3-phosphate <-> Glycerone-phosphate  (mitochondria_0)
   Genes: Thecc1EG041830t1 or Thecc1EG042755t1 or Thecc1EG006694t1

17. D-Glyceraldehyde-3-phosphate:NAD+ oxidoreductase(phosphorylating) (rxn00781_m0), EC 1.2.1.12, 1.2.1.59
   NAD + Phosphate + Glyceraldehyde3-phosphate <-> NADH + H+ + 1,3-Bisphospho-D-glycerate  (mitochondria_0)
   Genes: Thecc1EG033484t1 or Thecc1EG017080t2 or Thecc1EG010757t1 or Thecc1EG034424t1 or Thecc1EG017432t1 or Thecc1EG014583t1

18. D-Glyceraldehyde-3-phosphate:NAD+ oxidoreductase(phosphorylating) (rxn00781_n0), EC 1.2.1.12, 1.2.1.59
   NAD + Phosphate + Glyceraldehyde3-phosphate <-> NADH + H+ + 1,3-Bisphospho-D-glycerate  (nucleus_0)
   Genes: Thecc1EG033484t1 or Thecc1EG017080t2 or Thecc1EG010757t1 or Thecc1EG034424t1 or Thecc1EG017432t1 or Thecc1EG014583t1

19. 2-Phospho-D-glycerate 2,3-phosphomutase (rxn01106_c0), EC 5.4.2.1, 5.4.2.11, 5.4.2.12
   2-Phospho-D-glycerate <-> 3-Phosphoglycerate  (cytosol_0)
   Genes: (Thecc1EG031895t1 or Thecc1EG016784t1 or Thecc1EG019934t1) or (Thecc1EG031895t1 or Thecc1EG016784t1 or Thecc1EG019934t1)

20. ATP:3-phospho-D-glycerate 1-phosphotransferase (rxn01100_c0), EC 2.7.2.3
   ATP + 3-Phosphoglycerate <-> ADP + 1,3-Bisphospho-D-glycerate  (cytosol_0)
   Genes: Thecc1EG033351t1 or Thecc1EG033353t1

21. D-Glyceraldehyde-3-phosphate:NAD+ oxidoreductase(phosphorylating) (rxn00781_c0), EC 1.2.1.12, 1.2.1.59
   NAD + Phosphate + Glyceraldehyde3-phosphate <-> NADH + H+ + 1,3-Bisphospho-D-glycerate  (cytosol_0)
   Genes: Thecc1EG033484t1 or Thecc1EG017080t2 or Thecc1EG010757t1 or Thecc1EG034424t1 or Thecc1EG017432t1 or Thecc1EG014583t1

22. 2-Phospho-D-glycerate 2,3-phosphomutase (rxn01106_d0), EC 5.4.2.1, 5.4.2.11, 5.4.2.12
   2-Phospho-D-glycerate <-> 3-Phosphoglycerate  (stroma_0)
   Genes: Thecc1EG034951t2

23. ATP:3-phospho-D-glycerate 1-phosphotransferase (rxn01100_d0), EC 2.7.2.3
   ATP + 3-Phosphoglycerate <-> ADP + 1,3-Bisphospho-D-glycerate  (stroma_0)
   Genes: Thecc1EG033351t1 or Thecc1EG033353t1

24. D-Glyceraldehyde-3-phosphate:NAD+ oxidoreductase(phosphorylating) (rxn00781_d0), EC 1.2.1.12, 1.2.1.59
   NAD + Phosphate + Glyceraldehyde3-phosphate <-> NADH + H+ + 1,3-Bisphospho-D-glycerate  (stroma_0)
   Genes: Thecc1EG033484t1 or Thecc1EG017080t2 or Thecc1EG010757t1 or Thecc1EG034424t1 or Thecc1EG017432t1 or Thecc1EG014583t1

25. D-Glyceraldehyde-3-phosphate:NADP+ oxidoreductase(phosphorylating) (rxn00782_d0), EC 1.2.1.13, 1.2.1.59
   NADP + Phosphate + Glyceraldehyde3-phosphate <-> NADPH + H+ + 1,3-Bisphospho-D-glycerate  (stroma_0)
   Genes: Thecc1EG034424t1 or Thecc1EG017432t1

26. ATP beta D glucose 6 phosphotransferase m0 (rxn01169_m0), EC 2.7.1.1, 2.7.1.2
   ATP + beta-D-Glucose -> ADP + H+ + beta-D-Glucose 6-phosphate  (mitochondria_0)
   Genes: Thecc1EG028902t1 or Thecc1EG040795t1 or Thecc1EG037776t1

27. beta-D-Glucose 6-phosphate ketol-isomerase (rxn02380_d0), EC 5.3.1.9
   beta-D-Glucose 6-phosphate <-> D-fructose-6-phosphate  (stroma_0)
   Genes: Thecc1EG034022t1 or Thecc1EG034484t1

28. ATP:alpha-D-glucose 6-phosphotransferase (rxn15249_m0), EC 2.7.1.1, 2.7.1.2
   ATP + ALPHA-D-GLUCOSE -> ADP + H+ + 6-O-phosphonato-alpha-D-glucopyranose  (mitochondria_0)
   Genes: Thecc1EG028902t1 or Thecc1EG040795t1 or Thecc1EG037776t1

29. phosphoglucose mutase (rxn20583_c0), EC 5.4.2.2
   Glucose-1-phosphate <-> 6-O-phosphonato-alpha-D-glucopyranose  (cytosol_0)
   Genes: Thecc1EG010981t2 or Thecc1EG015041t1

30. alpha-D-Glucose 6-phosphate phosphohydrolase (rxn15250_c0), EC 3.1.3.9
   H2O + 6-O-phosphonato-alpha-D-glucopyranose <-> Phosphate + ALPHA-D-GLUCOSE  (cytosol_0)
   Genes: Thecc1EG015793t1 or Thecc1EG037230t1

31. alpha D Glucose 6 phosphate ketol isomerase (rxn15364_c0), EC 5.3.1.9
   6-O-phosphonato-alpha-D-glucopyranose <-> 6-O-phosphonato-beta-D-fructofuranose  (cytosol_0)
   Genes: Thecc1EG034022t1 or Thecc1EG034484t1

32. ATP D fructose 6 phosphate 1 phosphotransferase (rxn15493_c0), EC 2.7.1.11
   ATP + 6-O-phosphonato-beta-D-fructofuranose -> ADP + H+ + 1,6-di-O-phosphonato-beta-D-fructofuranose  (cytosol_0)
   Genes: Thecc1EG028918t1 or Thecc1EG014852t1 or Thecc1EG037743t1 or Thecc1EG030467t1 or Thecc1EG001005t1 or Thecc1EG037235t1

33. beta D fructose 1 6 bisphosphate D glyceraldehyde 3 phosphate lyase glycerone phosphate forming (rxn15116_c0), EC 4.1.2.13
   1,6-di-O-phosphonato-beta-D-fructofuranose <-> Glycerone-phosphate + Glyceraldehyde3-phosphate  (cytosol_0)
   Genes: Thecc1EG022455t1 or Thecc1EG008998t1 or Thecc1EG000246t1 or Thecc1EG030571t1 or Thecc1EG006785t1

34. D glyceraldehyde 3 phosphate aldose ketose isomerase (rxn00747_c0), EC 5.3.1.1
   Glyceraldehyde3-phosphate <-> Glycerone-phosphate  (cytosol_0)
   Genes: Thecc1EG041830t1 or Thecc1EG042755t1 or Thecc1EG006694t1

35. D-glyceraldehyde 3-phosphate:NADP+ oxidoreductase (rxn00779_c0), EC 1.2.1.9
   H2O + NADP + Glyceraldehyde3-phosphate -> NADPH + 2 H+ + 3-Phosphoglycerate  (cytosol_0)
   Genes: Thecc1EG037078t1 or Thecc1EG036920t1

36. beta D Fructose 1 6 bisphosphate 1 phosphohydrolase (rxn15494_c0), EC 3.1.3.11
   H2O + 1,6-di-O-phosphonato-beta-D-fructofuranose <-> Phosphate + 6-O-phosphonato-beta-D-fructofuranose  (cytosol_0)
   Genes: Thecc1EG035507t3 or Thecc1EG007365t1 or Thecc1EG021792t1 or Thecc1EG006444t1

37. glucose-6-phosphate isomerase, putative (rxn31240_c0), EC 5.1.3.15
   6-O-phosphonato-alpha-D-glucopyranose <-> beta-D-Glucose 6-phosphate  (cytosol_0)
   Genes: unknown gene

38. beta-D-Glucose 6-phosphate ketol-isomerase (rxn02380_c0), EC 5.3.1.9
   beta-D-Glucose 6-phosphate <-> D-fructose-6-phosphate  (cytosol_0)
   Genes: Thecc1EG034022t1 or Thecc1EG034484t1

39. phosphoglucose mutase d0 (rxn20583_d0), EC 5.4.2.2
   Glucose-1-phosphate <-> 6-O-phosphonato-alpha-D-glucopyranose  (stroma_0)
   Genes: Thecc1EG010981t2 or Thecc1EG015041t1

40. alpha-D-Glucose 6-phosphate phosphohydrolase (rxn15250_d0), EC 3.1.3.9
   H2O + 6-O-phosphonato-alpha-D-glucopyranose <-> Phosphate + ALPHA-D-GLUCOSE  (stroma_0)
   Genes: Thecc1EG015793t1 or Thecc1EG037230t1

41. alpha D Glucose 6 phosphate ketol isomerase d0 (rxn15364_d0), EC 5.3.1.9
   6-O-phosphonato-alpha-D-glucopyranose <-> 6-O-phosphonato-beta-D-fructofuranose  (stroma_0)
   Genes: Thecc1EG034022t1 or Thecc1EG034484t1

42. ATP D fructose 6 phosphate 1 phosphotransferase d0 (rxn15493_d0), EC 2.7.1.11
   ATP + 6-O-phosphonato-beta-D-fructofuranose -> ADP + H+ + 1,6-di-O-phosphonato-beta-D-fructofuranose  (stroma_0)
   Genes: Thecc1EG028918t1 or Thecc1EG014852t1 or Thecc1EG037743t1 or Thecc1EG030467t1 or Thecc1EG001005t1 or Thecc1EG037235t1

43. beta D fructose 1 6 bisphosphate D glyceraldehyde 3 phosphate lyase glycerone phosphate forming d0 (rxn15116_d0), EC 4.1.2.13
   1,6-di-O-phosphonato-beta-D-fructofuranose <-> Glycerone-phosphate + Glyceraldehyde3-phosphate  (stroma_0)
   Genes: Thecc1EG022455t1 or Thecc1EG008998t1 or Thecc1EG000246t1 or Thecc1EG030571t1 or Thecc1EG006785t1

44. D glyceraldehyde 3 phosphate aldose ketose isomerase d0 (rxn00747_d0), EC 5.3.1.1
   Glyceraldehyde3-phosphate <-> Glycerone-phosphate  (stroma_0)
   Genes: Thecc1EG041830t1 or Thecc1EG042755t1 or Thecc1EG006694t1

45. beta D Fructose 1 6 bisphosphate 1 phosphohydrolase d0 (rxn15494_d0), EC 3.1.3.11
   H2O + 1,6-di-O-phosphonato-beta-D-fructofuranose <-> Phosphate + 6-O-phosphonato-beta-D-fructofuranose  (stroma_0)
   Genes: Thecc1EG035507t3 or Thecc1EG007365t1 or Thecc1EG021792t1 or Thecc1EG006444t1